Reactions with no subsystem in Saccharomyces cerevisiae S288C (part 57 of 84)
Subsystem of RBA model of The Consensus Genome-Scale Metabolic Model of Yeast (SchubertP/DeleteriousGenes), a genome-scale metabolic model of Saccharomyces cerevisiae S288C. It holds 5178 reactions and 1384 genes.

reaction | equation | compartment | EC | gene rule | PMID
PROD_YML125C: production reaction for YML125C (µmol) | 0.015 Ala-tRNA(Ala) [cytoplasm] + 0.624 GTP [cytoplasm] + 1.248 H2O [cytoplasm] + 0.001 Cys-tRNA(Cys) [cytoplasm] + 0.021 Asp-tRNA(Asp) [cytoplasm] + 0.02 Glu-tRNA(Glu) [cytoplasm] + 0.009 Phe-tRNA(Phe) [cytoplasm] + 0.022 Gly-tRNA(Gly) [cytoplasm] + 0.007 His-tRNA(His) [cytoplasm] + 0.023 Ile-tRNA(Ile) [cytoplasm] + 0.019 Lys-tRNA(Lys) [cytoplasm] + 0.033 Leu-tRNA(Leu) [cytoplasm] + 0.006 Met-tRNA(Met) [cytoplasm] + 0.014 Asn-tRNA(Asn) [cytoplasm] + 0.015 Pro-tRNA(Pro) [cytoplasm] + 0.007 Gln-tRNA(Gln) [cytoplasm] + 0.013 Arg-tRNA(Arg) [cytoplasm] + 0.022 Ser-tRNA(Ser) [cytoplasm] + 0.016 Thr-tRNA(Thr) [cytoplasm] + 0.025 Val-tRNA(Val) [cytoplasm] + 0.004 Trp-tRNA(Trp) [cytoplasm] + 0.02 Tyr-tRNA(Tyr) [cytoplasm] + 0.001 FAD [cytoplasm] + 0.624 ATP [cytoplasm] + 0.312 ATP [mitochondrion] + 0.312 H2O [mitochondrion] → 0.015 tRNA(Ala) [cytoplasm] + 0.624 GDP [cytoplasm] + 1.248 phosphate [cytoplasm] + 1.56 H+ [cytoplasm] + 0.001 tRNA(Cys) [cytoplasm] + 0.021 tRNA(Asp) [cytoplasm] + 0.02 tRNA(Glu) [cytoplasm] + 0.009 tRNA(Phe) [cytoplasm] + 0.022 tRNA(Gly) [cytoplasm] + 0.007 tRNA(His) [cytoplasm] + 0.023 tRNA(Ile) [cytoplasm] + 0.019 tRNA(Lys) [cytoplasm] + 0.033 tRNA(Leu) [cytoplasm] + 0.006 tRNA(Met) [cytoplasm] + 0.014 tRNA(Asn) [cytoplasm] + 0.015 tRNA(Pro) [cytoplasm] + 0.007 tRNA(Gln) [cytoplasm] + 0.013 tRNA(Arg) [cytoplasm] + 0.022 tRNA(Ser) [cytoplasm] + 0.016 tRNA(Thr) [cytoplasm] + 0.025 tRNA(Val) [cytoplasm] + 0.004 tRNA(Trp) [cytoplasm] + 0.02 tRNA(Tyr) [cytoplasm] + 0.312 capacity pm_translation [cytoplasm] + 0.624 ADP [cytoplasm] + 0.0156 capacity pm_folding [cytoplasm] + 0.0156 capacity pm_tom_translocation [cytoplasm] + 0.312 ADP [mitochondrion] + 0.312 phosphate [mitochondrion] + 0.312 H+ [mitochondrion] + 0.0156 capacity pm_tim23_translocation [cytoplasm] + macromolecule YML125C (Q12746) [mitochondrion] | several | - | - | -
V_EC_FCYTOB5OXR_m_iso3: FCYTOB5OXR_m_iso3_enzyme concentration (µmol) | macromolecule YML125C (Q12746) [mitochondrion] + 54.396 fwd efficiency FCYTOB5OXR_m_iso3_enzyme [cytoplasm] + 54.396 rev efficiency FCYTOB5OXR_m_iso3_enzyme [cytoplasm] → 0.312 compartment density for m [mitochondrion] + 0.312 compartment density for cell [cell] | several | - | PGA3 | -
V_EC_r_4196_iso2: r_4196_iso2_enzyme concentration (µmol) | macromolecule YML125C (Q12746) [mitochondrion] + 104.686 fwd efficiency r_4196_iso2_enzyme [cytoplasm] + 84.3963 rev efficiency r_4196_iso2_enzyme [cytoplasm] → 0.312 compartment density for m [mitochondrion] + 0.312 compartment density for cell [cell] | several | - | PGA3 | -
PROD_YML126C: production reaction for YML126C (µmol) | 0.032 Ala-tRNA(Ala) [cytoplasm] + 0.982 GTP [cytoplasm] + 1.964 H2O [cytoplasm] + 0.008 Cys-tRNA(Cys) [cytoplasm] + 0.033 Asp-tRNA(Asp) [cytoplasm] + 0.023 Glu-tRNA(Glu) [cytoplasm] + 0.018 Phe-tRNA(Phe) [cytoplasm] + 0.034 Gly-tRNA(Gly) [cytoplasm] + 0.008 His-tRNA(His) [cytoplasm] + 0.029 Ile-tRNA(Ile) [cytoplasm] + 0.043 Lys-tRNA(Lys) [cytoplasm] + 0.042 Leu-tRNA(Leu) [cytoplasm] + 0.008 Met-tRNA(Met) [cytoplasm] + 0.027 Asn-tRNA(Asn) [cytoplasm] + 0.016 Pro-tRNA(Pro) [cytoplasm] + 0.021 Gln-tRNA(Gln) [cytoplasm] + 0.017 Arg-tRNA(Arg) [cytoplasm] + 0.035 Ser-tRNA(Ser) [cytoplasm] + 0.031 Thr-tRNA(Thr) [cytoplasm] + 0.034 Val-tRNA(Val) [cytoplasm] + 0.004 Trp-tRNA(Trp) [cytoplasm] + 0.028 Tyr-tRNA(Tyr) [cytoplasm] + 0.982 ATP [cytoplasm] + 0.491 ATP [mitochondrion] + 0.491 H2O [mitochondrion] → 0.032 tRNA(Ala) [cytoplasm] + 0.982 GDP [cytoplasm] + 1.964 phosphate [cytoplasm] + 2.455 H+ [cytoplasm] + 0.008 tRNA(Cys) [cytoplasm] + 0.033 tRNA(Asp) [cytoplasm] + 0.023 tRNA(Glu) [cytoplasm] + 0.018 tRNA(Phe) [cytoplasm] + 0.034 tRNA(Gly) [cytoplasm] + 0.008 tRNA(His) [cytoplasm] + 0.029 tRNA(Ile) [cytoplasm] + 0.043 tRNA(Lys) [cytoplasm] + 0.042 tRNA(Leu) [cytoplasm] + 0.008 tRNA(Met) [cytoplasm] + 0.027 tRNA(Asn) [cytoplasm] + 0.016 tRNA(Pro) [cytoplasm] + 0.021 tRNA(Gln) [cytoplasm] + 0.017 tRNA(Arg) [cytoplasm] + 0.035 tRNA(Ser) [cytoplasm] + 0.031 tRNA(Thr) [cytoplasm] + 0.034 tRNA(Val) [cytoplasm] + 0.004 tRNA(Trp) [cytoplasm] + 0.028 tRNA(Tyr) [cytoplasm] + 0.491 capacity pm_translation [cytoplasm] + 0.982 ADP [cytoplasm] + 0.02455 capacity pm_folding [cytoplasm] + 0.02455 capacity pm_tom_translocation [cytoplasm] + 0.491 ADP [mitochondrion] + 0.491 phosphate [mitochondrion] + 0.491 H+ [mitochondrion] + 0.02455 capacity pm_tim23_translocation [cytoplasm] + macromolecule YML126C (P54839) [mitochondrion] | several | - | - | -
V_EC_HMGCOASm: HMGCOASm_enzyme concentration (µmol) | 2 macromolecule YML126C (P54839) [mitochondrion] + 37.6209 fwd efficiency HMGCOASm_enzyme [cytoplasm] → 0.982 compartment density for m [mitochondrion] + 0.982 compartment density for cell [cell] | several | - | ERG13 | -
PROD_YMR006C: production reaction for YMR006C (µmol) | 0.057 Ala-tRNA(Ala) [cytoplasm] + 1.412 GTP [cytoplasm] + 4.942 H2O [cytoplasm] + 0.01 Cys-tRNA(Cys) [cytoplasm] + 0.044 Asp-tRNA(Asp) [cytoplasm] + 0.025 Glu-tRNA(Glu) [cytoplasm] + 0.029 Phe-tRNA(Phe) [cytoplasm] + 0.053 Gly-tRNA(Gly) [cytoplasm] + 0.004 His-tRNA(His) [cytoplasm] + 0.037 Ile-tRNA(Ile) [cytoplasm] + 0.024 Lys-tRNA(Lys) [cytoplasm] + 0.064 Leu-tRNA(Leu) [cytoplasm] + 0.014 Met-tRNA(Met) [cytoplasm] + 0.061 Asn-tRNA(Asn) [cytoplasm] + 0.027 Pro-tRNA(Pro) [cytoplasm] + 0.014 Gln-tRNA(Gln) [cytoplasm] + 0.018 Arg-tRNA(Arg) [cytoplasm] + 0.097 Ser-tRNA(Ser) [cytoplasm] + 0.064 Thr-tRNA(Thr) [cytoplasm] + 0.03 Val-tRNA(Val) [cytoplasm] + 0.011 Trp-tRNA(Trp) [cytoplasm] + 0.023 Tyr-tRNA(Tyr) [cytoplasm] + 3.53 ATP [cytoplasm] + 0.001 GPI anchored protein (1 short and 1 long chain FAs) [endoplasmic reticulum] + 0.002 protein N-glycosylated [cell envelope] → 0.057 tRNA(Ala) [cytoplasm] + 1.412 GDP [cytoplasm] + 4.942 phosphate [cytoplasm] + 5.648 H+ [cytoplasm] + 0.01 tRNA(Cys) [cytoplasm] + 0.044 tRNA(Asp) [cytoplasm] + 0.025 tRNA(Glu) [cytoplasm] + 0.029 tRNA(Phe) [cytoplasm] + 0.053 tRNA(Gly) [cytoplasm] + 0.004 tRNA(His) [cytoplasm] + 0.037 tRNA(Ile) [cytoplasm] + 0.024 tRNA(Lys) [cytoplasm] + 0.064 tRNA(Leu) [cytoplasm] + 0.014 tRNA(Met) [cytoplasm] + 0.061 tRNA(Asn) [cytoplasm] + 0.027 tRNA(Pro) [cytoplasm] + 0.014 tRNA(Gln) [cytoplasm] + 0.018 tRNA(Arg) [cytoplasm] + 0.097 tRNA(Ser) [cytoplasm] + 0.064 tRNA(Thr) [cytoplasm] + 0.03 tRNA(Val) [cytoplasm] + 0.011 tRNA(Trp) [cytoplasm] + 0.023 tRNA(Tyr) [cytoplasm] + 0.706 capacity pm_translation [cytoplasm] + 3.53 ADP [cytoplasm] + 0.0353 capacity pm_folding [cytoplasm] + 0.003 protein [endoplasmic reticulum] + 0.706 capacity pm_secretion [cytoplasm] + macromolecule YMR006C (Q03674) [cell envelope] | several | - | - | -
V_EC_r_3065_iso1: r_3065_iso1_enzyme concentration (µmol) | macromolecule YMR006C (Q03674) [cell envelope] + 46.116 fwd efficiency r_3065_iso1_enzyme [cytoplasm] → 0.706 compartment density for ce [cell envelope] + 0.706 compartment density for cell [cell] | several | - | PLB2 | -
V_EC_r_3053_iso1: r_3053_iso1_enzyme concentration (µmol) | macromolecule YMR006C (Q03674) [cell envelope] + 46.116 fwd efficiency r_3053_iso1_enzyme [cytoplasm] → 0.706 compartment density for ce [cell envelope] + 0.706 compartment density for cell [cell] | several | - | PLB2 | -
V_EC_r_3056_iso1: r_3056_iso1_enzyme concentration (µmol) | macromolecule YMR006C (Q03674) [cell envelope] + 46.116 fwd efficiency r_3056_iso1_enzyme [cytoplasm] → 0.706 compartment density for ce [cell envelope] + 0.706 compartment density for cell [cell] | several | - | PLB2 | -
V_EC_r_3060_iso1: r_3060_iso1_enzyme concentration (µmol) | macromolecule YMR006C (Q03674) [cell envelope] + 46.116 fwd efficiency r_3060_iso1_enzyme [cytoplasm] → 0.706 compartment density for ce [cell envelope] + 0.706 compartment density for cell [cell] | several | - | PLB2 | -
V_EC_r_3049_iso1: r_3049_iso1_enzyme concentration (µmol) | macromolecule YMR006C (Q03674) [cell envelope] + 46.116 fwd efficiency r_3049_iso1_enzyme [cytoplasm] → 0.706 compartment density for ce [cell envelope] + 0.706 compartment density for cell [cell] | several | - | PLB2 | -
V_EC_r_3046_iso1: r_3046_iso1_enzyme concentration (µmol) | macromolecule YMR006C (Q03674) [cell envelope] + 46.116 fwd efficiency r_3046_iso1_enzyme [cytoplasm] → 0.706 compartment density for ce [cell envelope] + 0.706 compartment density for cell [cell] | several | - | PLB2 | -
V_EC_r_3048_iso1: r_3048_iso1_enzyme concentration (µmol) | macromolecule YMR006C (Q03674) [cell envelope] + 46.116 fwd efficiency r_3048_iso1_enzyme [cytoplasm] → 0.706 compartment density for ce [cell envelope] + 0.706 compartment density for cell [cell] | several | - | PLB2 | -
V_EC_r_3069_iso1: r_3069_iso1_enzyme concentration (µmol) | macromolecule YMR006C (Q03674) [cell envelope] + 46.116 fwd efficiency r_3069_iso1_enzyme [cytoplasm] → 0.706 compartment density for ce [cell envelope] + 0.706 compartment density for cell [cell] | several | - | PLB2 | -
V_EC_r_3057_iso1: r_3057_iso1_enzyme concentration (µmol) | macromolecule YMR006C (Q03674) [cell envelope] + 46.116 fwd efficiency r_3057_iso1_enzyme [cytoplasm] → 0.706 compartment density for ce [cell envelope] + 0.706 compartment density for cell [cell] | several | - | PLB2 | -
V_EC_r_3054_iso1: r_3054_iso1_enzyme concentration (µmol) | macromolecule YMR006C (Q03674) [cell envelope] + 46.116 fwd efficiency r_3054_iso1_enzyme [cytoplasm] → 0.706 compartment density for ce [cell envelope] + 0.706 compartment density for cell [cell] | several | - | PLB2 | -
V_EC_r_3047_iso1: r_3047_iso1_enzyme concentration (µmol) | macromolecule YMR006C (Q03674) [cell envelope] + 46.116 fwd efficiency r_3047_iso1_enzyme [cytoplasm] → 0.706 compartment density for ce [cell envelope] + 0.706 compartment density for cell [cell] | several | - | PLB2 | -
V_EC_r_3067_iso1: r_3067_iso1_enzyme concentration (µmol) | macromolecule YMR006C (Q03674) [cell envelope] + 46.116 fwd efficiency r_3067_iso1_enzyme [cytoplasm] → 0.706 compartment density for ce [cell envelope] + 0.706 compartment density for cell [cell] | several | - | PLB2 | -
V_EC_r_3064_iso1: r_3064_iso1_enzyme concentration (µmol) | macromolecule YMR006C (Q03674) [cell envelope] + 46.116 fwd efficiency r_3064_iso1_enzyme [cytoplasm] → 0.706 compartment density for ce [cell envelope] + 0.706 compartment density for cell [cell] | several | - | PLB2 | -
V_EC_r_3059_iso1: r_3059_iso1_enzyme concentration (µmol) | macromolecule YMR006C (Q03674) [cell envelope] + 46.116 fwd efficiency r_3059_iso1_enzyme [cytoplasm] → 0.706 compartment density for ce [cell envelope] + 0.706 compartment density for cell [cell] | several | - | PLB2 | -
V_EC_r_3068_iso1: r_3068_iso1_enzyme concentration (µmol) | macromolecule YMR006C (Q03674) [cell envelope] + 46.116 fwd efficiency r_3068_iso1_enzyme [cytoplasm] → 0.706 compartment density for ce [cell envelope] + 0.706 compartment density for cell [cell] | several | - | PLB2 | -
V_EC_r_3051_iso1: r_3051_iso1_enzyme concentration (µmol) | macromolecule YMR006C (Q03674) [cell envelope] + 46.116 fwd efficiency r_3051_iso1_enzyme [cytoplasm] → 0.706 compartment density for ce [cell envelope] + 0.706 compartment density for cell [cell] | several | - | PLB2 | -
V_EC_r_3062_iso1: r_3062_iso1_enzyme concentration (µmol) | macromolecule YMR006C (Q03674) [cell envelope] + 46.116 fwd efficiency r_3062_iso1_enzyme [cytoplasm] → 0.706 compartment density for ce [cell envelope] + 0.706 compartment density for cell [cell] | several | - | PLB2 | -
V_EC_r_3055_iso1: r_3055_iso1_enzyme concentration (µmol) | macromolecule YMR006C (Q03674) [cell envelope] + 46.116 fwd efficiency r_3055_iso1_enzyme [cytoplasm] → 0.706 compartment density for ce [cell envelope] + 0.706 compartment density for cell [cell] | several | - | PLB2 | -
V_EC_r_3058_iso1: r_3058_iso1_enzyme concentration (µmol) | macromolecule YMR006C (Q03674) [cell envelope] + 46.116 fwd efficiency r_3058_iso1_enzyme [cytoplasm] → 0.706 compartment density for ce [cell envelope] + 0.706 compartment density for cell [cell] | several | - | PLB2 | -
V_EC_r_3061_iso1: r_3061_iso1_enzyme concentration (µmol) | macromolecule YMR006C (Q03674) [cell envelope] + 46.116 fwd efficiency r_3061_iso1_enzyme [cytoplasm] → 0.706 compartment density for ce [cell envelope] + 0.706 compartment density for cell [cell] | several | - | PLB2 | -
V_EC_r_3052_iso1: r_3052_iso1_enzyme concentration (µmol) | macromolecule YMR006C (Q03674) [cell envelope] + 46.116 fwd efficiency r_3052_iso1_enzyme [cytoplasm] → 0.706 compartment density for ce [cell envelope] + 0.706 compartment density for cell [cell] | several | - | PLB2 | -
V_EC_r_3050_iso1: r_3050_iso1_enzyme concentration (µmol) | macromolecule YMR006C (Q03674) [cell envelope] + 46.116 fwd efficiency r_3050_iso1_enzyme [cytoplasm] → 0.706 compartment density for ce [cell envelope] + 0.706 compartment density for cell [cell] | several | - | PLB2 | -
V_EC_r_3063_iso1: r_3063_iso1_enzyme concentration (µmol) | macromolecule YMR006C (Q03674) [cell envelope] + 46.116 fwd efficiency r_3063_iso1_enzyme [cytoplasm] → 0.706 compartment density for ce [cell envelope] + 0.706 compartment density for cell [cell] | several | - | PLB2 | -
V_EC_r_3066_iso1: r_3066_iso1_enzyme concentration (µmol) | macromolecule YMR006C (Q03674) [cell envelope] + 46.116 fwd efficiency r_3066_iso1_enzyme [cytoplasm] → 0.706 compartment density for ce [cell envelope] + 0.706 compartment density for cell [cell] | several | - | PLB2 | -
PROD_YMR008C: production reaction for YMR008C (µmol) | 0.059 Ala-tRNA(Ala) [cytoplasm] + 1.328 GTP [cytoplasm] + 4.648 H2O [cytoplasm] + 0.009 Cys-tRNA(Cys) [cytoplasm] + 0.047 Asp-tRNA(Asp) [cytoplasm] + 0.022 Glu-tRNA(Glu) [cytoplasm] + 0.035 Phe-tRNA(Phe) [cytoplasm] + 0.051 Gly-tRNA(Gly) [cytoplasm] + 0.006 His-tRNA(His) [cytoplasm] + 0.031 Ile-tRNA(Ile) [cytoplasm] + 0.022 Lys-tRNA(Lys) [cytoplasm] + 0.064 Leu-tRNA(Leu) [cytoplasm] + 0.01 Met-tRNA(Met) [cytoplasm] + 0.062 Asn-tRNA(Asn) [cytoplasm] + 0.024 Pro-tRNA(Pro) [cytoplasm] + 0.016 Gln-tRNA(Gln) [cytoplasm] + 0.019 Arg-tRNA(Arg) [cytoplasm] + 0.074 Ser-tRNA(Ser) [cytoplasm] + 0.048 Thr-tRNA(Thr) [cytoplasm] + 0.033 Val-tRNA(Val) [cytoplasm] + 0.013 Trp-tRNA(Trp) [cytoplasm] + 0.019 Tyr-tRNA(Tyr) [cytoplasm] + 3.32 ATP [cytoplasm] + 0.001 GPI anchored protein (1 short and 1 long chain FAs) [endoplasmic reticulum] + 0.002 protein N-glycosylated [cell envelope] → 0.059 tRNA(Ala) [cytoplasm] + 1.328 GDP [cytoplasm] + 4.648 phosphate [cytoplasm] + 5.312 H+ [cytoplasm] + 0.009 tRNA(Cys) [cytoplasm] + 0.047 tRNA(Asp) [cytoplasm] + 0.022 tRNA(Glu) [cytoplasm] + 0.035 tRNA(Phe) [cytoplasm] + 0.051 tRNA(Gly) [cytoplasm] + 0.006 tRNA(His) [cytoplasm] + 0.031 tRNA(Ile) [cytoplasm] + 0.022 tRNA(Lys) [cytoplasm] + 0.064 tRNA(Leu) [cytoplasm] + 0.01 tRNA(Met) [cytoplasm] + 0.062 tRNA(Asn) [cytoplasm] + 0.024 tRNA(Pro) [cytoplasm] + 0.016 tRNA(Gln) [cytoplasm] + 0.019 tRNA(Arg) [cytoplasm] + 0.074 tRNA(Ser) [cytoplasm] + 0.048 tRNA(Thr) [cytoplasm] + 0.033 tRNA(Val) [cytoplasm] + 0.013 tRNA(Trp) [cytoplasm] + 0.019 tRNA(Tyr) [cytoplasm] + 0.664 capacity pm_translation [cytoplasm] + 3.32 ADP [cytoplasm] + 0.0332 capacity pm_folding [cytoplasm] + 0.003 protein [endoplasmic reticulum] + 0.664 capacity pm_secretion [cytoplasm] + macromolecule YMR008C (P39105) [cell envelope] | several | - | - | -
V_EC_r_3052_iso2: r_3052_iso2_enzyme concentration (µmol) | macromolecule YMR008C (P39105) [cell envelope] + 29.448 fwd efficiency r_3052_iso2_enzyme [cytoplasm] → 0.664 compartment density for ce [cell envelope] + 0.664 compartment density for cell [cell] | several | - | PLB1 | -
V_EC_r_3034: r_3034_enzyme concentration (µmol) | macromolecule YMR008C (P39105) [cell envelope] + 29.448 fwd efficiency r_3034_enzyme [cytoplasm] → 0.664 compartment density for ce [cell envelope] + 0.664 compartment density for cell [cell] | several | - | PLB1 | -
V_EC_r_3045: r_3045_enzyme concentration (µmol) | macromolecule YMR008C (P39105) [cell envelope] + 23.328 fwd efficiency r_3045_enzyme [cytoplasm] → 0.664 compartment density for ce [cell envelope] + 0.664 compartment density for cell [cell] | several | - | PLB1 | -
V_EC_r_3051_iso2: r_3051_iso2_enzyme concentration (µmol) | macromolecule YMR008C (P39105) [cell envelope] + 29.448 fwd efficiency r_3051_iso2_enzyme [cytoplasm] → 0.664 compartment density for ce [cell envelope] + 0.664 compartment density for cell [cell] | several | - | PLB1 | -
V_EC_r_3053_iso2: r_3053_iso2_enzyme concentration (µmol) | macromolecule YMR008C (P39105) [cell envelope] + 29.448 fwd efficiency r_3053_iso2_enzyme [cytoplasm] → 0.664 compartment density for ce [cell envelope] + 0.664 compartment density for cell [cell] | several | - | PLB1 | -
V_EC_r_3046_iso2: r_3046_iso2_enzyme concentration (µmol) | macromolecule YMR008C (P39105) [cell envelope] + 29.448 fwd efficiency r_3046_iso2_enzyme [cytoplasm] → 0.664 compartment density for ce [cell envelope] + 0.664 compartment density for cell [cell] | several | - | PLB1 | -
V_EC_r_3057_iso2: r_3057_iso2_enzyme concentration (µmol) | macromolecule YMR008C (P39105) [cell envelope] + 29.448 fwd efficiency r_3057_iso2_enzyme [cytoplasm] → 0.664 compartment density for ce [cell envelope] + 0.664 compartment density for cell [cell] | several | - | PLB1 | -
V_EC_r_3041: r_3041_enzyme concentration (µmol) | macromolecule YMR008C (P39105) [cell envelope] + 29.448 fwd efficiency r_3041_enzyme [cytoplasm] → 0.664 compartment density for ce [cell envelope] + 0.664 compartment density for cell [cell] | several | - | PLB1 | -
V_EC_r_3036: r_3036_enzyme concentration (µmol) | macromolecule YMR008C (P39105) [cell envelope] + 29.448 fwd efficiency r_3036_enzyme [cytoplasm] → 0.664 compartment density for ce [cell envelope] + 0.664 compartment density for cell [cell] | several | - | PLB1 | -
V_EC_r_3054_iso2: r_3054_iso2_enzyme concentration (µmol) | macromolecule YMR008C (P39105) [cell envelope] + 29.448 fwd efficiency r_3054_iso2_enzyme [cytoplasm] → 0.664 compartment density for ce [cell envelope] + 0.664 compartment density for cell [cell] | several | - | PLB1 | -
V_EC_r_3047_iso2: r_3047_iso2_enzyme concentration (µmol) | macromolecule YMR008C (P39105) [cell envelope] + 29.448 fwd efficiency r_3047_iso2_enzyme [cytoplasm] → 0.664 compartment density for ce [cell envelope] + 0.664 compartment density for cell [cell] | several | - | PLB1 | -
V_EC_r_3035: r_3035_enzyme concentration (µmol) | macromolecule YMR008C (P39105) [cell envelope] + 29.448 fwd efficiency r_3035_enzyme [cytoplasm] → 0.664 compartment density for ce [cell envelope] + 0.664 compartment density for cell [cell] | several | - | PLB1 | -
V_EC_r_3040: r_3040_enzyme concentration (µmol) | macromolecule YMR008C (P39105) [cell envelope] + 29.448 fwd efficiency r_3040_enzyme [cytoplasm] → 0.664 compartment density for ce [cell envelope] + 0.664 compartment density for cell [cell] | several | - | PLB1 | -
V_EC_r_3049_iso2: r_3049_iso2_enzyme concentration (µmol) | macromolecule YMR008C (P39105) [cell envelope] + 29.448 fwd efficiency r_3049_iso2_enzyme [cytoplasm] → 0.664 compartment density for ce [cell envelope] + 0.664 compartment density for cell [cell] | several | - | PLB1 | -
V_EC_r_3055_iso2: r_3055_iso2_enzyme concentration (µmol) | macromolecule YMR008C (P39105) [cell envelope] + 29.448 fwd efficiency r_3055_iso2_enzyme [cytoplasm] → 0.664 compartment density for ce [cell envelope] + 0.664 compartment density for cell [cell] | several | - | PLB1 | -
V_EC_r_3043: r_3043_enzyme concentration (µmol) | macromolecule YMR008C (P39105) [cell envelope] + 29.448 fwd efficiency r_3043_enzyme [cytoplasm] → 0.664 compartment density for ce [cell envelope] + 0.664 compartment density for cell [cell] | several | - | PLB1 | -
V_EC_r_3037: r_3037_enzyme concentration (µmol) | macromolecule YMR008C (P39105) [cell envelope] + 29.448 fwd efficiency r_3037_enzyme [cytoplasm] → 0.664 compartment density for ce [cell envelope] + 0.664 compartment density for cell [cell] | several | - | PLB1 | -
V_EC_r_3038: r_3038_enzyme concentration (µmol) | macromolecule YMR008C (P39105) [cell envelope] + 29.448 fwd efficiency r_3038_enzyme [cytoplasm] → 0.664 compartment density for ce [cell envelope] + 0.664 compartment density for cell [cell] | several | - | PLB1 | -
V_EC_r_3039: r_3039_enzyme concentration (µmol) | macromolecule YMR008C (P39105) [cell envelope] + 29.448 fwd efficiency r_3039_enzyme [cytoplasm] → 0.664 compartment density for ce [cell envelope] + 0.664 compartment density for cell [cell] | several | - | PLB1 | -
V_EC_r_3056_iso2: r_3056_iso2_enzyme concentration (µmol) | macromolecule YMR008C (P39105) [cell envelope] + 29.448 fwd efficiency r_3056_iso2_enzyme [cytoplasm] → 0.664 compartment density for ce [cell envelope] + 0.664 compartment density for cell [cell] | several | - | PLB1 | -
V_EC_r_3042: r_3042_enzyme concentration (µmol) | macromolecule YMR008C (P39105) [cell envelope] + 23.328 fwd efficiency r_3042_enzyme [cytoplasm] → 0.664 compartment density for ce [cell envelope] + 0.664 compartment density for cell [cell] | several | - | PLB1 | -
V_EC_r_3044: r_3044_enzyme concentration (µmol) | macromolecule YMR008C (P39105) [cell envelope] + 29.448 fwd efficiency r_3044_enzyme [cytoplasm] → 0.664 compartment density for ce [cell envelope] + 0.664 compartment density for cell [cell] | several | - | PLB1 | -
V_EC_r_3050_iso2: r_3050_iso2_enzyme concentration (µmol) | macromolecule YMR008C (P39105) [cell envelope] + 29.448 fwd efficiency r_3050_iso2_enzyme [cytoplasm] → 0.664 compartment density for ce [cell envelope] + 0.664 compartment density for cell [cell] | several | - | PLB1 | -
V_EC_r_3048_iso2: r_3048_iso2_enzyme concentration (µmol) | macromolecule YMR008C (P39105) [cell envelope] + 29.448 fwd efficiency r_3048_iso2_enzyme [cytoplasm] → 0.664 compartment density for ce [cell envelope] + 0.664 compartment density for cell [cell] | several | - | PLB1 | -
PROD_YMR009W: production reaction for YMR009W (µmol) | 0.012 Ala-tRNA(Ala) + 0.358 GTP + 0.537 H2O + 0.004 Cys-tRNA(Cys) + 0.012 Asp-tRNA(Asp) + 0.019 Glu-tRNA(Glu) + 0.006 Phe-tRNA(Phe) + 0.007 Gly-tRNA(Gly) + 0.006 His-tRNA(His) + 0.012 Ile-tRNA(Ile) + 0.011 Lys-tRNA(Lys) + 0.016 Leu-tRNA(Leu) + 0.001 Met-tRNA(Met) + 0.012 Asn-tRNA(Asn) + 0.006 Pro-tRNA(Pro) + 0.005 Gln-tRNA(Gln) + 0.011 Arg-tRNA(Arg) + 0.01 Ser-tRNA(Ser) + 0.006 Thr-tRNA(Thr) + 0.01 Val-tRNA(Val) + 0.002 Trp-tRNA(Trp) + 0.011 Tyr-tRNA(Tyr) + 0.001 iron(2+) + 0.179 ATP → 0.012 tRNA(Ala) + 0.358 GDP + 0.537 phosphate + 0.716 H+ + 0.004 tRNA(Cys) + 0.012 tRNA(Asp) + 0.019 tRNA(Glu) + 0.006 tRNA(Phe) + 0.007 tRNA(Gly) + 0.006 tRNA(His) + 0.012 tRNA(Ile) + 0.011 tRNA(Lys) + 0.016 tRNA(Leu) + 0.001 tRNA(Met) + 0.012 tRNA(Asn) + 0.006 tRNA(Pro) + 0.005 tRNA(Gln) + 0.011 tRNA(Arg) + 0.01 tRNA(Ser) + 0.006 tRNA(Thr) + 0.01 tRNA(Val) + 0.002 tRNA(Trp) + 0.011 tRNA(Tyr) + 0.179 capacity pm_translation + 0.179 ADP + 0.00895 capacity pm_folding + macromolecule YMR009W (Q03677) | cytoplasm | - | - | -
PROD_YMR011W: production reaction for YMR011W (µmol) | 0.036 Ala-tRNA(Ala) [cytoplasm] + 1.082 GTP [cytoplasm] + 3.787 H2O [cytoplasm] + 0.011 Cys-tRNA(Cys) [cytoplasm] + 0.014 Asp-tRNA(Asp) [cytoplasm] + 0.024 Glu-tRNA(Glu) [cytoplasm] + 0.043 Phe-tRNA(Phe) [cytoplasm] + 0.053 Gly-tRNA(Gly) [cytoplasm] + 0.002 His-tRNA(His) [cytoplasm] + 0.048 Ile-tRNA(Ile) [cytoplasm] + 0.024 Lys-tRNA(Lys) [cytoplasm] + 0.037 Leu-tRNA(Leu) [cytoplasm] + 0.02 Met-tRNA(Met) [cytoplasm] + 0.019 Asn-tRNA(Asn) [cytoplasm] + 0.017 Pro-tRNA(Pro) [cytoplasm] + 0.015 Gln-tRNA(Gln) [cytoplasm] + 0.02 Arg-tRNA(Arg) [cytoplasm] + 0.044 Ser-tRNA(Ser) [cytoplasm] + 0.035 Thr-tRNA(Thr) [cytoplasm] + 0.045 Val-tRNA(Val) [cytoplasm] + 0.01 Trp-tRNA(Trp) [cytoplasm] + 0.024 Tyr-tRNA(Tyr) [cytoplasm] + 2.705 ATP [cytoplasm] + 0.001 GPI anchored protein (1 short and 1 long chain FAs) [endoplasmic reticulum] + 0.002 protein N-glycosylated [cell envelope] → 0.036 tRNA(Ala) [cytoplasm] + 1.082 GDP [cytoplasm] + 3.787 phosphate [cytoplasm] + 4.328 H+ [cytoplasm] + 0.011 tRNA(Cys) [cytoplasm] + 0.014 tRNA(Asp) [cytoplasm] + 0.024 tRNA(Glu) [cytoplasm] + 0.043 tRNA(Phe) [cytoplasm] + 0.053 tRNA(Gly) [cytoplasm] + 0.002 tRNA(His) [cytoplasm] + 0.048 tRNA(Ile) [cytoplasm] + 0.024 tRNA(Lys) [cytoplasm] + 0.037 tRNA(Leu) [cytoplasm] + 0.02 tRNA(Met) [cytoplasm] + 0.019 tRNA(Asn) [cytoplasm] + 0.017 tRNA(Pro) [cytoplasm] + 0.015 tRNA(Gln) [cytoplasm] + 0.02 tRNA(Arg) [cytoplasm] + 0.044 tRNA(Ser) [cytoplasm] + 0.035 tRNA(Thr) [cytoplasm] + 0.045 tRNA(Val) [cytoplasm] + 0.01 tRNA(Trp) [cytoplasm] + 0.024 tRNA(Tyr) [cytoplasm] + 0.541 capacity pm_translation [cytoplasm] + 2.705 ADP [cytoplasm] + 0.02705 capacity pm_folding [cytoplasm] + 0.003 protein [endoplasmic reticulum] + 0.541 capacity pm_secretion [cytoplasm] + macromolecule YMR011W (P23585) [cell envelope] | several | - | - | -
V_EC_TAGAT_Dt_iso13: TAGAT_Dt_iso13_enzyme concentration (µmol) | macromolecule YMR011W (P23585) [cell envelope] + 45 rev efficiency TAGAT_Dt_iso13_enzyme [cytoplasm] → 0.541 compartment density for ce [cell envelope] + 0.541 compartment density for cell [cell] | several | - | HXT2 | -
V_EC_FRUt2_iso13: FRUt2_iso13_enzyme concentration (µmol) | macromolecule YMR011W (P23585) [cell envelope] → 0.541 compartment density for ce [cell envelope] + 0.541 compartment density for cell [cell] | several | - | HXT2 | -
V_EC_GLCt1_iso18: GLCt1_iso18_enzyme concentration (µmol) | macromolecule YMR011W (P23585) [cell envelope] + 204.61 fwd efficiency GLCt1_iso18_enzyme [cytoplasm] → 0.541 compartment density for ce [cell envelope] + 0.541 compartment density for cell [cell] | several | - | HXT2 | -
PROD_YMR013C: production reaction for YMR013C (µmol) | 0.017 Ala-tRNA(Ala) + 1.038 GTP + 1.557 H2O + 0.008 Cys-tRNA(Cys) + 0.017 Asp-tRNA(Asp) + 0.016 Glu-tRNA(Glu) + 0.037 Phe-tRNA(Phe) + 0.026 Gly-tRNA(Gly) + 0.008 His-tRNA(His) + 0.068 Ile-tRNA(Ile) + 0.025 Lys-tRNA(Lys) + 0.081 Leu-tRNA(Leu) + 0.012 Met-tRNA(Met) + 0.024 Asn-tRNA(Asn) + 0.017 Pro-tRNA(Pro) + 0.015 Gln-tRNA(Gln) + 0.018 Arg-tRNA(Arg) + 0.045 Ser-tRNA(Ser) + 0.033 Thr-tRNA(Thr) + 0.029 Val-tRNA(Val) + 0.007 Trp-tRNA(Trp) + 0.016 Tyr-tRNA(Tyr) + 0.519 ATP → 0.017 tRNA(Ala) + 1.038 GDP + 1.557 phosphate + 2.076 H+ + 0.008 tRNA(Cys) + 0.017 tRNA(Asp) + 0.016 tRNA(Glu) + 0.037 tRNA(Phe) + 0.026 tRNA(Gly) + 0.008 tRNA(His) + 0.068 tRNA(Ile) + 0.025 tRNA(Lys) + 0.081 tRNA(Leu) + 0.012 tRNA(Met) + 0.024 tRNA(Asn) + 0.017 tRNA(Pro) + 0.015 tRNA(Gln) + 0.018 tRNA(Arg) + 0.045 tRNA(Ser) + 0.033 tRNA(Thr) + 0.029 tRNA(Val) + 0.007 tRNA(Trp) + 0.016 tRNA(Tyr) + 0.519 capacity pm_translation + 0.519 ADP + 0.02595 capacity pm_folding + macromolecule YMR013C (P20048) | cytoplasm | - | - | -
V_EC_DOLK: DOLK_enzyme concentration (µmol) | macromolecule YMR013C (P20048) [cytoplasm] + 9.414 fwd efficiency DOLK_enzyme [cytoplasm] → 0.519 compartment density for c [cytoplasm] + 0.519 compartment density for cell [cell] | several | - | SEC59 | -
PROD_YMR015C: production reaction for YMR015C (µmol) | 0.043 Ala-tRNA(Ala) + 1.076 GTP + 1.614 H2O + 0.012 Cys-tRNA(Cys) + 0.031 Asp-tRNA(Asp) + 0.029 Glu-tRNA(Glu) + 0.032 Phe-tRNA(Phe) + 0.018 Gly-tRNA(Gly) + 0.013 His-tRNA(His) + 0.035 Ile-tRNA(Ile) + 0.047 Lys-tRNA(Lys) + 0.05 Leu-tRNA(Leu) + 0.016 Met-tRNA(Met) + 0.021 Asn-tRNA(Asn) + 0.029 Pro-tRNA(Pro) + 0.016 Gln-tRNA(Gln) + 0.016 Arg-tRNA(Arg) + 0.032 Ser-tRNA(Ser) + 0.029 Thr-tRNA(Thr) + 0.039 Val-tRNA(Val) + 0.009 Trp-tRNA(Trp) + 0.021 Tyr-tRNA(Tyr) + 0.001 heme a + 0.538 ATP → 0.043 tRNA(Ala) + 1.076 GDP + 1.614 phosphate + 2.152 H+ + 0.012 tRNA(Cys) + 0.031 tRNA(Asp) + 0.029 tRNA(Glu) + 0.032 tRNA(Phe) + 0.018 tRNA(Gly) + 0.013 tRNA(His) + 0.035 tRNA(Ile) + 0.047 tRNA(Lys) + 0.05 tRNA(Leu) + 0.016 tRNA(Met) + 0.021 tRNA(Asn) + 0.029 tRNA(Pro) + 0.016 tRNA(Gln) + 0.016 tRNA(Arg) + 0.032 tRNA(Ser) + 0.029 tRNA(Thr) + 0.039 tRNA(Val) + 0.009 tRNA(Trp) + 0.021 tRNA(Tyr) + 0.538 capacity pm_translation + 0.538 ADP + 0.0269 capacity pm_folding + macromolecule YMR015C (P54781) | cytoplasm | - | - | -
V_EC_C22STDS: C22STDS_enzyme concentration (µmol) | macromolecule YMR015C (P54781) [cytoplasm] + 48.7708 fwd efficiency C22STDS_enzyme [cytoplasm] → 0.538 compartment density for c [cytoplasm] + 0.538 compartment density for cell [cell] | several | - | ERG5 | -
PROD_YMR020W: production reaction for YMR020W (µmol) | 0.03 Ala-tRNA(Ala) + 1.016 GTP + 1.524 H2O + 0.011 Cys-tRNA(Cys) + 0.035 Asp-tRNA(Asp) + 0.034 Glu-tRNA(Glu) + 0.026 Phe-tRNA(Phe) + 0.029 Gly-tRNA(Gly) + 0.012 His-tRNA(His) + 0.031 Ile-tRNA(Ile) + 0.025 Lys-tRNA(Lys) + 0.048 Leu-tRNA(Leu) + 0.012 Met-tRNA(Met) + 0.029 Asn-tRNA(Asn) + 0.018 Pro-tRNA(Pro) + 0.024 Gln-tRNA(Gln) + 0.03 Arg-tRNA(Arg) + 0.036 Ser-tRNA(Ser) + 0.022 Thr-tRNA(Thr) + 0.035 Val-tRNA(Val) + 0.008 Trp-tRNA(Trp) + 0.013 Tyr-tRNA(Tyr) + 0.001 FAD + 0.508 ATP → 0.03 tRNA(Ala) + 1.016 GDP + 1.524 phosphate + 2.032 H+ + 0.011 tRNA(Cys) + 0.035 tRNA(Asp) + 0.034 tRNA(Glu) + 0.026 tRNA(Phe) + 0.029 tRNA(Gly) + 0.012 tRNA(His) + 0.031 tRNA(Ile) + 0.025 tRNA(Lys) + 0.048 tRNA(Leu) + 0.012 tRNA(Met) + 0.029 tRNA(Asn) + 0.018 tRNA(Pro) + 0.024 tRNA(Gln) + 0.03 tRNA(Arg) + 0.036 tRNA(Ser) + 0.022 tRNA(Thr) + 0.035 tRNA(Val) + 0.008 tRNA(Trp) + 0.013 tRNA(Tyr) + 0.508 capacity pm_translation + 0.508 ADP + 0.0254 capacity pm_folding + macromolecule YMR020W (P50264) | cytoplasm | - | - | -
V_EC_POLYAO: POLYAO_enzyme concentration (µmol) | 2 macromolecule YMR020W (P50264) [cytoplasm] + 76.5 fwd efficiency POLYAO_enzyme [cytoplasm] → 1.016 compartment density for c [cytoplasm] + 1.016 compartment density for cell [cell] | several | - | FMS1 | -
V_EC_POLYAO3: POLYAO3_enzyme concentration (µmol) | 2 macromolecule YMR020W (P50264) [cytoplasm] + 76.5 fwd efficiency POLYAO3_enzyme [cytoplasm] → 1.016 compartment density for c [cytoplasm] + 1.016 compartment density for cell [cell] | several | - | FMS1 | -
V_EC_POLYAO2: POLYAO2_enzyme concentration (µmol) | 2 macromolecule YMR020W (P50264) [cytoplasm] + 76.5 fwd efficiency POLYAO2_enzyme [cytoplasm] → 1.016 compartment density for c [cytoplasm] + 1.016 compartment density for cell [cell] | several | - | FMS1 | -
PROD_YMR024W: production reaction for YMR024W (µmol) | 0.028 Ala-tRNA(Ala) [cytoplasm] + 0.78 GTP [cytoplasm] + 1.56 H2O [cytoplasm] + 0.005 Cys-tRNA(Cys) [cytoplasm] + 0.009 Asp-tRNA(Asp) [cytoplasm] + 0.026 Glu-tRNA(Glu) [cytoplasm] + 0.016 Phe-tRNA(Phe) [cytoplasm] + 0.017 Gly-tRNA(Gly) [cytoplasm] + 0.009 His-tRNA(His) [cytoplasm] + 0.021 Ile-tRNA(Ile) [cytoplasm] + 0.03 Lys-tRNA(Lys) [cytoplasm] + 0.041 Leu-tRNA(Leu) [cytoplasm] + 0.009 Met-tRNA(Met) [cytoplasm] + 0.016 Asn-tRNA(Asn) [cytoplasm] + 0.02 Pro-tRNA(Pro) [cytoplasm] + 0.014 Gln-tRNA(Gln) [cytoplasm] + 0.02 Arg-tRNA(Arg) [cytoplasm] + 0.038 Ser-tRNA(Ser) [cytoplasm] + 0.027 Thr-tRNA(Thr) [cytoplasm] + 0.024 Val-tRNA(Val) [cytoplasm] + 0.005 Trp-tRNA(Trp) [cytoplasm] + 0.015 Tyr-tRNA(Tyr) [cytoplasm] + 0.78 ATP [cytoplasm] + 0.39 ATP [mitochondrion] + 0.39 H2O [mitochondrion] → 0.028 tRNA(Ala) [cytoplasm] + 0.78 GDP [cytoplasm] + 1.56 phosphate [cytoplasm] + 1.95 H+ [cytoplasm] + 0.005 tRNA(Cys) [cytoplasm] + 0.009 tRNA(Asp) [cytoplasm] + 0.026 tRNA(Glu) [cytoplasm] + 0.016 tRNA(Phe) [cytoplasm] + 0.017 tRNA(Gly) [cytoplasm] + 0.009 tRNA(His) [cytoplasm] + 0.021 tRNA(Ile) [cytoplasm] + 0.03 tRNA(Lys) [cytoplasm] + 0.041 tRNA(Leu) [cytoplasm] + 0.009 tRNA(Met) [cytoplasm] + 0.016 tRNA(Asn) [cytoplasm] + 0.02 tRNA(Pro) [cytoplasm] + 0.014 tRNA(Gln) [cytoplasm] + 0.02 tRNA(Arg) [cytoplasm] + 0.038 tRNA(Ser) [cytoplasm] + 0.027 tRNA(Thr) [cytoplasm] + 0.024 tRNA(Val) [cytoplasm] + 0.005 tRNA(Trp) [cytoplasm] + 0.015 tRNA(Tyr) [cytoplasm] + 0.39 capacity pm_translation [cytoplasm] + 0.78 ADP [cytoplasm] + 0.0195 capacity pm_folding [cytoplasm] + 0.0195 capacity pm_tom_translocation [cytoplasm] + 0.39 ADP [mitochondrion] + 0.39 phosphate [mitochondrion] + 0.39 H+ [mitochondrion] + 0.0195 capacity pm_tim23_translocation [cytoplasm] + macromolecule YMR024W (P36516) [mitochondrion] | several | - | - | -
PROD_YMR041C: production reaction for YMR041C (µmol) | 0.018 Ala-tRNA(Ala) + 0.67 GTP + 1.005 H2O + 0.008 Cys-tRNA(Cys) + 0.016 Asp-tRNA(Asp) + 0.029 Glu-tRNA(Glu) + 0.015 Phe-tRNA(Phe) + 0.017 Gly-tRNA(Gly) + 0.008 His-tRNA(His) + 0.021 Ile-tRNA(Ile) + 0.018 Lys-tRNA(Lys) + 0.038 Leu-tRNA(Leu) + 0.005 Met-tRNA(Met) + 0.022 Asn-tRNA(Asn) + 0.013 Pro-tRNA(Pro) + 0.01 Gln-tRNA(Gln) + 0.017 Arg-tRNA(Arg) + 0.029 Ser-tRNA(Ser) + 0.011 Thr-tRNA(Thr) + 0.021 Val-tRNA(Val) + 0.003 Trp-tRNA(Trp) + 0.016 Tyr-tRNA(Tyr) + 0.335 ATP → 0.018 tRNA(Ala) + 0.67 GDP + 1.005 phosphate + 1.34 H+ + 0.008 tRNA(Cys) + 0.016 tRNA(Asp) + 0.029 tRNA(Glu) + 0.015 tRNA(Phe) + 0.017 tRNA(Gly) + 0.008 tRNA(His) + 0.021 tRNA(Ile) + 0.018 tRNA(Lys) + 0.038 tRNA(Leu) + 0.005 tRNA(Met) + 0.022 tRNA(Asn) + 0.013 tRNA(Pro) + 0.01 tRNA(Gln) + 0.017 tRNA(Arg) + 0.029 tRNA(Ser) + 0.011 tRNA(Thr) + 0.021 tRNA(Val) + 0.003 tRNA(Trp) + 0.016 tRNA(Tyr) + 0.335 capacity pm_translation + 0.335 ADP + 0.01675 capacity pm_folding + macromolecule YMR041C (Q04212) | cytoplasm | - | - | -
V_EC_ARAB1D1: ARAB1D1_enzyme concentration (µmol) | macromolecule YMR041C (Q04212) [cytoplasm] + 8.28 fwd efficiency ARAB1D1_enzyme [cytoplasm] → 0.335 compartment density for c [cytoplasm] + 0.335 compartment density for cell [cell] | several | - | ARA2 | -
PROD_YMR054W: production reaction for YMR054W (µmol) | 0.05 Ala-tRNA(Ala) [cytoplasm] + 1.78 GTP [cytoplasm] + 2.67 H2O [cytoplasm] + 0.007 Cys-tRNA(Cys) [cytoplasm] + 0.051 Asp-tRNA(Asp) [cytoplasm] + 0.06 Glu-tRNA(Glu) [cytoplasm] + 0.056 Phe-tRNA(Phe) [cytoplasm] + 0.056 Gly-tRNA(Gly) [cytoplasm] + 0.021 His-tRNA(His) [cytoplasm] + 0.062 Ile-tRNA(Ile) [cytoplasm] + 0.042 Lys-tRNA(Lys) [cytoplasm] + 0.098 Leu-tRNA(Leu) [cytoplasm] + 0.035 Met-tRNA(Met) [cytoplasm] + 0.041 Asn-tRNA(Asn) [cytoplasm] + 0.026 Pro-tRNA(Pro) [cytoplasm] + 0.037 Gln-tRNA(Gln) [cytoplasm] + 0.039 Arg-tRNA(Arg) [cytoplasm] + 0.06 Ser-tRNA(Ser) [cytoplasm] + 0.048 Thr-tRNA(Thr) [cytoplasm] + 0.056 Val-tRNA(Val) [cytoplasm] + 0.015 Trp-tRNA(Trp) [cytoplasm] + 0.03 Tyr-tRNA(Tyr) [cytoplasm] + 0.89 ATP [cytoplasm] → 0.05 tRNA(Ala) [cytoplasm] + 1.78 GDP [cytoplasm] + 2.67 phosphate [cytoplasm] + 3.56 H+ [cytoplasm] + 0.007 tRNA(Cys) [cytoplasm] + 0.051 tRNA(Asp) [cytoplasm] + 0.06 tRNA(Glu) [cytoplasm] + 0.056 tRNA(Phe) [cytoplasm] + 0.056 tRNA(Gly) [cytoplasm] + 0.021 tRNA(His) [cytoplasm] + 0.062 tRNA(Ile) [cytoplasm] + 0.042 tRNA(Lys) [cytoplasm] + 0.098 tRNA(Leu) [cytoplasm] + 0.035 tRNA(Met) [cytoplasm] + 0.041 tRNA(Asn) [cytoplasm] + 0.026 tRNA(Pro) [cytoplasm] + 0.037 tRNA(Gln) [cytoplasm] + 0.039 tRNA(Arg) [cytoplasm] + 0.06 tRNA(Ser) [cytoplasm] + 0.048 tRNA(Thr) [cytoplasm] + 0.056 tRNA(Val) [cytoplasm] + 0.015 tRNA(Trp) [cytoplasm] + 0.03 tRNA(Tyr) [cytoplasm] + 0.89 capacity pm_translation [cytoplasm] + 0.89 ADP [cytoplasm] + 0.0445 capacity pm_folding [cytoplasm] + macromolecule YMR054W (P37296) [Golgi] | several | - | - | -
PROD_YMR056C: production reaction for YMR056C (µmol) | 0.027 Ala-tRNA(Ala) [cytoplasm] + 0.618 GTP [cytoplasm] + 1.236 H2O [cytoplasm] + 0.003 Cys-tRNA(Cys) [cytoplasm] + 0.015 Asp-tRNA(Asp) [cytoplasm] + 0.008 Glu-tRNA(Glu) [cytoplasm] + 0.02 Phe-tRNA(Phe) [cytoplasm] + 0.034 Gly-tRNA(Gly) [cytoplasm] + 0.003 His-tRNA(His) [cytoplasm] + 0.013 Ile-tRNA(Ile) [cytoplasm] + 0.021 Lys-tRNA(Lys) [cytoplasm] + 0.037 Leu-tRNA(Leu) [cytoplasm] + 0.009 Met-tRNA(Met) [cytoplasm] + 0.007 Asn-tRNA(Asn) [cytoplasm] + 0.005 Pro-tRNA(Pro) [cytoplasm] + 0.013 Gln-tRNA(Gln) [cytoplasm] + 0.018 Arg-tRNA(Arg) [cytoplasm] + 0.022 Ser-tRNA(Ser) [cytoplasm] + 0.019 Thr-tRNA(Thr) [cytoplasm] + 0.017 Val-tRNA(Val) [cytoplasm] + 0.003 Trp-tRNA(Trp) [cytoplasm] + 0.015 Tyr-tRNA(Tyr) [cytoplasm] + 0.618 ATP [cytoplasm] + 0.309 ATP [mitochondrion] + 0.309 H2O [mitochondrion] → 0.027 tRNA(Ala) [cytoplasm] + 0.618 GDP [cytoplasm] + 1.236 phosphate [cytoplasm] + 1.545 H+ [cytoplasm] + 0.003 tRNA(Cys) [cytoplasm] + 0.015 tRNA(Asp) [cytoplasm] + 0.008 tRNA(Glu) [cytoplasm] + 0.02 tRNA(Phe) [cytoplasm] + 0.034 tRNA(Gly) [cytoplasm] + 0.003 tRNA(His) [cytoplasm] + 0.013 tRNA(Ile) [cytoplasm] + 0.021 tRNA(Lys) [cytoplasm] + 0.037 tRNA(Leu) [cytoplasm] + 0.009 tRNA(Met) [cytoplasm] + 0.007 tRNA(Asn) [cytoplasm] + 0.005 tRNA(Pro) [cytoplasm] + 0.013 tRNA(Gln) [cytoplasm] + 0.018 tRNA(Arg) [cytoplasm] + 0.022 tRNA(Ser) [cytoplasm] + 0.019 tRNA(Thr) [cytoplasm] + 0.017 tRNA(Val) [cytoplasm] + 0.003 tRNA(Trp) [cytoplasm] + 0.015 tRNA(Tyr) [cytoplasm] + 0.309 capacity pm_translation [cytoplasm] + 0.618 ADP [cytoplasm] + 0.01545 capacity pm_folding [cytoplasm] + 0.01545 capacity pm_tom_translocation [cytoplasm] + 0.309 ADP [mitochondrion] + 0.309 phosphate [mitochondrion] + 0.309 H+ [mitochondrion] + 0.01545 capacity pm_tim22_translocation [cytoplasm] + macromolecule YMR056C (P04710) [mitochondrial membrane] | several | - | - | -
V_EC_ATPtm_iso3: ATPtm_iso3_enzyme concentration (µmol) | macromolecule YMR056C (P04710) [mitochondrial membrane] + 38.3403 fwd efficiency ATPtm_iso3_enzyme [cytoplasm] + 76.6805 rev efficiency ATPtm_iso3_enzyme [cytoplasm] → 0.309 compartment density for mm [mitochondrial membrane] + 0.309 compartment density for cell [cell] | several | - | AAC1 | -